One subsystem of Skeletal Muscle ['T3(81385)'] (ACabbia/tissueModels-distance), a genome-scale metabolic model of an organism or community that the file does not name: 22 reactions and 44 genes.
The model file names no subsystems; reactions are grouped by the subsystem or pathway that their identifiers have in BiGG, VMH, KEGG or MetaCyc, so a group may be only a fragment of its pathway.

reaction | equation | compartment | EC | gene rule | PMID
acetate-CoA ligase (ADP-forming) | ATP(4-) + coenzyme A(4-) + propionate => ADP(3-) + phosphate + propionyl-CoA(4-) | cytoplasm | 6.2.1.13 | HGNC:15814 | -
N-acetylglucosamine-6-phosphate deacetylase | N-acetyl-D-glucosamine 6-phosphate(2-) + H2O => acetate + D-glucosamine 6-phosphate | cytoplasm | 3.5.1.25 | HGNC:24262 | -
glucosamine-6-phosphate deaminase | D-glucosamine 6-phosphate + H2O => D-fructose 6-phosphate(2-) + ammonium | cytoplasm | 3.5.99.6 | HGNC:21526 or HGNC:4417 | -
mannose-6-phosphate isomerase | D-mannose 6-phosphate <=> D-fructose 6-phosphate(2-) | cytoplasm | 5.3.1.8 | HGNC:7216 | -
alcohol dehydrogenase (methanol) | methanol + NAD(1-) <=> formaldehyde + H+ + NADH(2-) | cytoplasm | 1.1.1.244 | HGNC:16354 or (HGNC:249 and HGNC:250) or (HGNC:249 and HGNC:251) or HGNC:249 or (HGNC:250 and HGNC:251) or HGNC:250 or HGNC:251 or HGNC:252 or HGNC:253 or HGNC:255 or HGNC:256 or HGNC:28697 | -
N-acetyl-D-mannosamine kinase | aldehydo-N-acetyl-D-mannosamine + ATP(4-) => N-acetyl-D-mannosamine 6-phosphate(2-) + ADP(3-) + H+ | cytoplasm | 2.7.1.60 | HGNC:17174 or HGNC:23657 | -
Deoxyribokinase | ATP(4-) + 2-deoxy-D-ribose => 2-deoxy-D-ribose 5-phosphate(2-) + ADP(3-) + H+ | cytoplasm | 2.7.1.15 | HGNC:30325 | -
deoxyribose-phosphate aldolase | 2-deoxy-D-ribose 5-phosphate(2-) => acetaldehyde + glyceraldehyde 3-phosphate(2-) | cytoplasm | 4.1.2.4 | HGNC:24269 | -
aldehyde dehydrogenase (acetaldehyde, NAD) | acetaldehyde + H2O + NAD(1-) => acetate + 2 H+ + NADH(2-) | cytoplasm | 1.2.1.3, 1.2.1.5 | HGNC:15472 or HGNC:402 or HGNC:403 or HGNC:405 or HGNC:407 or HGNC:409 or HGNC:410 or HGNC:411 or HGNC:412 or HGNC:877 | -
aldehyde dehydrogenase (acetaldehyde, NADP) | acetaldehyde + H2O + NADP(3-) => acetate + 2 H+ + NADPH(4-) | cytoplasm | 1.2.1.-, 1.2.1.4, 1.2.1.5 | HGNC:15472 or HGNC:403 or HGNC:405 or HGNC:407 or HGNC:410 or HGNC:411 or HGNC:412 | -
Hydroxypyruvate reductase (NADPH) | H+ + 3-hydroxypyruvate + NADPH(4-) => D-glycerate + NADP(3-) | cytoplasm | 1.1.1, 1.1.1.79, 1.1.1.81 | HGNC:4570 | -
Propane-1,2-diol:NADP+ 1-oxidoreductase | H+ + (R)-lactaldehyde + NADPH(4-) => (R)-propane-1,2-diol + NADP(3-) | cytoplasm | 1.1.1 | HGNC:380 or HGNC:381 or HGNC:389 | -
glycerol kinase | ATP(4-) + glycerol => ADP(3-) + sn-glycerol 3-phosphate(2-) + H+ | cytoplasm | 2.7.1.30 | HGNC:4289 or HGNC:4291 | -
hexokinase (D-mannose:ATP) | ATP(4-) + D-mannose => ADP(3-) + H+ + D-mannose 6-phosphate | cytoplasm | 2.7.1.1, 2.7.1.7 | HGNC:23302 or HGNC:4195 or HGNC:4922 or HGNC:4923 or HGNC:4925 | -
phosphomannomutase | D-mannose 1-phosphate <=> D-mannose 6-phosphate | cytoplasm | 5.4.2.8 | HGNC:8906 or HGNC:9114 or HGNC:9115 | -
hexokinase (D-fructose:ATP) | ATP(4-) + D-fructose => ADP(3-) + D-fructose 6-phosphate(2-) + H+ | cytoplasm | 2.7.1.1, 2.7.1.4 | HGNC:23302 or HGNC:4195 or HGNC:4922 or HGNC:4923 or HGNC:4925 | -
lactaldehyde dehydrogenase | H2O + (S)-lactaldehyde + NAD(1-) => 2 H+ + (S)-lactate + NADH(2-) | cytoplasm | 1.2.1.22 | HGNC:15472 or HGNC:402 or HGNC:403 or HGNC:405 or HGNC:409 or HGNC:410 or HGNC:411 or HGNC:412 or HGNC:877 | -
phenylacetate-CoA ligase | ATP(4-) + coenzyme A(4-) + phenylacetate => AMP(2-) + phenylacetyl-CoA(4-) + diphosphate(3-) | cytoplasm | 6.2.1.30 | - | -
phosphoglucomutase | alpha-D-glucose 1-phosphate(2-) <=> D-glucopyranose 6-phosphate(2-) | cytoplasm | 5.4.2.2, 5.4.2.5, 5.4.2.8 | HGNC:8905 or HGNC:8906 | -
phosphopentomutase | alpha-D-ribose 1-phosphate(2-) <=> alpha-D-ribofuranose 5-phosphate | cytoplasm | 5.4.2, 5.4.2.2, 5.4.2.7 | HGNC:8905 or HGNC:8906 | -
ribokinase | ATP(4-) + D-ribose => ADP(3-) + H+ + alpha-D-ribofuranose 5-phosphate | cytoplasm | 2.7.1.15 | HGNC:30325 | -
UDPglucose 4-epimerase | UDP-D-glucose(2-) <=> UDP-D-galactose(2-) | cytoplasm | 5.1.3.2 | HGNC:4116 | -

Genes: HGNC:15814, HGNC:24262, HGNC:16354, HGNC:249, HGNC:250, HGNC:251, HGNC:252, HGNC:253, HGNC:255, HGNC:256, HGNC:28697, HGNC:15472, HGNC:402, HGNC:403, HGNC:405, HGNC:407, HGNC:409, HGNC:410, HGNC:411, HGNC:412, HGNC:877, HGNC:17174, HGNC:23657, HGNC:30325, HGNC:24269, HGNC:21526, HGNC:4417, HGNC:4289, HGNC:4291, HGNC:23302, HGNC:4195, HGNC:4922, HGNC:4923, HGNC:4925, HGNC:4570, HGNC:7216, HGNC:8905, HGNC:8906, HGNC:9114, HGNC:9115, HGNC:380, HGNC:381, HGNC:389, HGNC:4116

Subsystem: Alternate Carbon Metabolism